Salmonella_KBase_DEMETER (hzauzqy/Exogenous-Nutrients): Galactose metabolism
Organism: an organism or community that the file does not name
8 reactions and 8 genes.

1. Galactitol-1-phosphate dehydrogenase, EC 1.1.1.251, 1.1.1.
   Galactitol 1-phosphate + NAD+ ⇌ H+ + NADH + D-Tagatose 6-phosphate  (cytosol)
   Genes: Salmonella_bongori_N268_08.fna_assembly.RAST.CDS.3379

2. b-galactosidase, EC 3.2.1.108, 3.2.1.23
   H2O + Lactose → D-Galactose + D-glucose  (cytosol)
   Genes: Salmonella_bongori_N268_08.fna_assembly.RAST.CDS.324

3. Galactokinase
   ATP + D-Galactose → ADP + D-galactopyranose 1-phosphate + H+  (cytosol)
   Genes: Salmonella_bongori_N268_08.fna_assembly.RAST.CDS.734

4. Galactose-1-Phosphate Uridylyltransferase, EC 2.7.7.10, 2.7.7.64
   D-galactopyranose 1-phosphate + H+ + UTP ⇌ Diphosphate + UDP-D-galactose(2-)  (cytosol)
   Genes: Salmonella_bongori_N268_08.fna_assembly.RAST.CDS.735

5. UDPglucose 4-Epimerase, EC 5.1.3.2
   UDPglucose ⇌ UDP-D-galactose(2-)  (cytosol)
   Genes: Salmonella_bongori_N268_08.fna_assembly.RAST.CDS.736

6. UDPglucose-Hexose-1-Phosphate Uridylyltransferase, EC 2.7.7.12
   D-galactopyranose 1-phosphate + UDPglucose ⇌ D-Glucose 1-phosphate + UDP-D-galactose(2-)  (cytosol)
   Genes: Salmonella_bongori_N268_08.fna_assembly.RAST.CDS.735

7. UTP-Glucose-1-Phosphate Uridylyltransferase
   D-Glucose 1-phosphate + H+ + UTP ⇌ Diphosphate + UDPglucose  (cytosol)
   Genes: Salmonella_bongori_N268_08.fna_assembly.RAST.CDS.1870 or Salmonella_bongori_N268_08.fna_assembly.RAST.CDS.2259

8. Tagatose-bisphosphate aldolase, EC 4.1.2.40
   D-Tagatose 1,6-biphosphate ⇌ Dihydroxyacetone phosphate + Glyceraldehyde 3-phosphate  (cytosol)
   Genes: Salmonella_bongori_N268_08.fna_assembly.RAST.CDS.3374

Genes: Salmonella_bongori_N268_08.fna_assembly.RAST.CDS.734, Salmonella_bongori_N268_08.fna_assembly.RAST.CDS.735, Salmonella_bongori_N268_08.fna_assembly.RAST.CDS.1870, Salmonella_bongori_N268_08.fna_assembly.RAST.CDS.2259, Salmonella_bongori_N268_08.fna_assembly.RAST.CDS.3379, Salmonella_bongori_N268_08.fna_assembly.RAST.CDS.324, Salmonella_bongori_N268_08.fna_assembly.RAST.CDS.3374, Salmonella_bongori_N268_08.fna_assembly.RAST.CDS.736